Nitrotoluene degradation in Pseudomonas putida (strain F1 / ATCC 700007)
Subsystem of Path2Models BMID000000140435, a genome-scale metabolic model of Pseudomonas putida (strain F1 / ATCC 700007). It holds 3 reactions and 2 genes.
The model assigns no subsystems; reactions are grouped by the KEGG pathway of their KEGG reaction, so a group may be only a fragment of its pathway. Arrows are two-way because the pipeline did not curate directions.

reaction | equation | compartment | EC | gene rule | PMID
R08042 | H2O + 2-hydroxylamino-4,6-dinitrotoluene + 2 NAD(+) <=> 2 H(+) + 2 NADH(2-) + 2,4,6-trinitrotoluene | intracellular | 1.-.-.- | Pput_2543 or Pput_3263 | -
R08017 | 2 H(+) + 2 NADH(2-) + 2,4,6-trinitrotoluene <=> 4-hydroxylamino-2,6-dinitrotoluene + H2O + 2 NAD(+) | intracellular | 1.-.-.- | Pput_2543 or Pput_3263 | -
R08014 | 2 H(+) + 2,4,6-trinitrotoluene + 2 NADPH <=> 4-hydroxylamino-2,6-dinitrotoluene + H2O + 2 NADP(+) | intracellular | 1.-.-.-, 1.7.1.- | Pput_2543 or Pput_3263 | -